Degradation of aromatic compounds - Methylobacterium sp. DM1
KEGG pathway metd01220
Organism: Methylobacterium sp. DM1 (Prokaryotes > Bacteria > Alphaproteobacteria > Methylobacterium)
The steps and any description are KEGG's general ones. This genome's genes are matched to them by orthology.
Only part of this genome's gene assignments is listed here.
Class: Pathway map

Microorganisms are known to be capable of degrading diverse chemical substances including man-made chemicals in the environment that are mostly aromatic compounds. This diagram illustrates combination patterns of reaction modules for biodegradation of aromatic compounds, consisting of three main types of ring dihydroxylation modules, followed by meta- or ortho-cleavage modules, together with an optional preprocessing module for converting methyl group to carboxyl group on the aromatic ring.

## Reactions
2-Hydroxymuconate <=> gamma-Oxalocrotonate (R03966, EC 5.3.2.6). Catalysed by 4-oxalocrotonate tautomerase: C0214_07645.
2-Hydroxy-5-methyl-cis,cis-muconate <=> 2-Oxo-5-methyl-cis-muconate (R05389, EC 5.3.2.6). Catalysed by 4-oxalocrotonate tautomerase: C0214_07645.
trans-Cinnamate => cis-3-(3-Carboxyethenyl)-3,5-cyclohexadiene-1,2-diol. trans-Cinnamate + Oxygen + NADH + H+ <=> cis-3-(3-Carboxyethenyl)-3,5-cyclohexadiene-1,2-diol + NAD+ (R06783, EC 1.14.12.19). Catalysed by 3-phenylpropionate/trans-cinnamate dioxygenase ferredoxin reductase component: C0214_04210.
epsilon-Caprolactone => 6-Hydroxyhexanoic acid. epsilon-Caprolactone + H2O <=> 6-Hydroxyhexanoic acid (R03751, EC 3.1.1.17, 3.1.1.83). Catalysed by gluconolactonase: C0214_02520; epsilon-lactone hydrolase: C0214_05695, C0214_22910.
(4R,7R)-4-Isopropenyl-7-methyl-2-oxo-oxepanone => (3R)-6-Hydroxy-3-isopropenyl-heptanoate. (4R,7R)-4-Isopropenyl-7-methyl-2-oxo-oxepanone + H2O <=> (3R)-6-Hydroxy-3-isopropenyl-heptanoate (R06390, EC 3.1.1.83). Catalysed by epsilon-lactone hydrolase: C0214_05695, C0214_22910.
Phenylpropanoate => cis-3-(Carboxy-ethyl)-3,5-cyclo-hexadiene-1,2-diol. Phenylpropanoate + Oxygen + NADH + H+ <=> cis-3-(Carboxy-ethyl)-3,5-cyclo-hexadiene-1,2-diol + NAD+ (R06782, EC 1.14.12.19). Catalysed by 3-phenylpropionate/trans-cinnamate dioxygenase ferredoxin reductase component: C0214_04210.
